# 2-Oxocarboxylic acid metabolism - Vigna angularis (adzuki bean)
KEGG pathway var01210
Organism: Vigna angularis (adzuki bean) (Eukaryotes > Plants > Eudicots > Pea family)
Projected from a reference pathway through KEGG orthologs, so not all of it need apply to this organism.
Class: Pathway map

2-Oxocarboxylic acids, also called 2-oxo acids and alpha-keto acids, are the most elementary set of metabolites that includes pyruvate (2-oxopropanoate), 2-oxobutanoate, oxaloacetate (2-oxosuccinate) and 2-oxoglutarate. This diagram illustrates the architecture of chain extension and modification reaction modules for 2-oxocarboxylic acids. The chain extension module RM001 is a tricarboxylic pathway where acetyl-CoA derived carbon is used to extend the chain length by one. The chain modification modules RM002 (including RM032) and RM033, together with a reductive amination step (RC00006 or RC00036), generate basic and branched-chain amino acids, respectively. The modification module RM030 is used in the biosynthesis of glucosinolates, a class of plant secondary metabolites, for conversion to oxime followed by addition of thio-glucose moiety. Furthermore, the chain extension from 2-oxoadipate to 2-oxosuberate is followed by coenzyme B biosynthesis in methonogenic archaea.

Valine/isoleucine biosynthesis, pyruvate => valine / 2-oxobutanoate => isoleucine (module M00019, complete in this genome):
Step 1: Pyruvate => (S)-2-Acetolactate. (S)-2-Acetolactate + CO2 <=> 2 Pyruvate (R00226, EC 2.2.1.6). Catalysed by acetolactate synthase I/II/III large subunit: 108329887, 108343355; acetolactate synthase I/III small subunit: 108323491.
Step 2: (S)-2-Acetolactate <=> 3-Hydroxy-3-methyl-2-oxobutanoic acid (R05071, EC 1.1.1.86). Catalysed by ketol-acid reductoisomerase: 108334178, 108340461.
Step 3: 3-Hydroxy-3-methyl-2-oxobutanoic acid => (R)-2,3-Dihydroxy-3-methylbutanoate. (R)-2,3-Dihydroxy-3-methylbutanoate + NADP+ <=> 3-Hydroxy-3-methyl-2-oxobutanoic acid + NADPH + H+ (R04440, EC 1.1.1.86). Catalysed by ketol-acid reductoisomerase: 108334178, 108340461.
  Alternative to steps 2-3: (S)-2-Acetolactate => (R)-2,3-Dihydroxy-3-methylbutanoate. (R)-2,3-Dihydroxy-3-methylbutanoate + NADP+ <=> (S)-2-Acetolactate + NADPH + H+ (R04439, EC 1.1.1.86). Catalysed by ketol-acid reductoisomerase: 108334178, 108340461.
Step 4: (R)-2,3-Dihydroxy-3-methylbutanoate => 3-Methyl-2-oxobutanoic acid. (R)-2,3-Dihydroxy-3-methylbutanoate <=> 3-Methyl-2-oxobutanoic acid + H2O (R04441, EC 4.2.1.9). Catalysed by dihydroxy-acid dehydratase: 108343477.
Step 5: 3-Methyl-2-oxobutanoic acid <=> L-Valine. L-Valine + 2-Oxoglutarate <=> 3-Methyl-2-oxobutanoic acid + L-Glutamate (R01214, EC 2.6.1.42). Catalysed by branched-chain amino acid aminotransferase: 108329977, 108335980, 108337002, 108340103, 108341559.
Step 6: New starting compound: 2-Oxobutanoate => (S)-2-Aceto-2-hydroxybutanoate. Pyruvate + 2-Oxobutanoate <=> (S)-2-Aceto-2-hydroxybutanoate + CO2 (R08648, EC 2.2.1.6). Catalysed by acetolactate synthase I/II/III large subunit: 108329887, 108343355; acetolactate synthase I/III small subunit: 108323491.
Step 7: (S)-2-Aceto-2-hydroxybutanoate <=> (R)-3-Hydroxy-3-methyl-2-oxopentanoate (R05069, EC 1.1.1.86). Catalysed by ketol-acid reductoisomerase: 108334178, 108340461.
Step 8: (R)-3-Hydroxy-3-methyl-2-oxopentanoate => (R)-2,3-Dihydroxy-3-methylpentanoate. (R)-2,3-Dihydroxy-3-methylpentanoate + NADP+ <=> (R)-3-Hydroxy-3-methyl-2-oxopentanoate + NADPH + H+ (R05068, EC 1.1.1.86). Catalysed by ketol-acid reductoisomerase: 108334178, 108340461.
Step 9: (R)-2,3-Dihydroxy-3-methylpentanoate => (S)-3-Methyl-2-oxopentanoic acid. (R)-2,3-Dihydroxy-3-methylpentanoate <=> (S)-3-Methyl-2-oxopentanoic acid + H2O (R05070, EC 4.2.1.9). Catalysed by dihydroxy-acid dehydratase: 108343477.
Step 10: (S)-3-Methyl-2-oxopentanoic acid <=> L-Isoleucine. L-Isoleucine + 2-Oxoglutarate <=> (S)-3-Methyl-2-oxopentanoic acid + L-Glutamate (R02199, EC 2.6.1.42). Catalysed by branched-chain amino acid aminotransferase: 108329977, 108335980, 108337002, 108340103, 108341559.

Citrate cycle, first carbon oxidation, oxaloacetate => 2-oxoglutarate (module M00010, complete in this genome):
Step 1: Oxaloacetate + Acetyl-CoA => Citrate. Citrate + CoA <=> Acetyl-CoA + H2O + Oxaloacetate (R00351, EC 2.3.3.1). Catalysed by citrate synthase: 108334387, 108338004, 108343557.
Step 2: Citrate => Isocitrate. Citrate <=> cis-Aconitate + H2O (R01325, EC 4.2.1.3). Catalysed by aconitate hydratase: 108321291, 108333994, 108340580. Then: Isocitrate <=> cis-Aconitate + H2O (R01900, EC 4.2.1.3). Catalysed by aconitate hydratase: 108321291, 108333994, 108340580. Alternatively: Citrate <=> Isocitrate (R01324, EC 4.2.1.3). Catalysed by aconitate hydratase: 108321291, 108333994, 108340580.
Step 3: Isocitrate => 2-Oxoglutarate. Isocitrate + NADP+ <=> Oxalosuccinate + NADPH + H+ (R01899, EC 1.1.1.42). Catalysed by isocitrate dehydrogenase: 108334414, 108338625, 108346008, 128193391. Then: Oxalosuccinate <=> 2-Oxoglutarate + CO2 (R00268, EC 1.1.1.42). Catalysed by isocitrate dehydrogenase: 108334414, 108338625, 108346008, 128193391. Alternatively: Isocitrate + NADP+ <=> 2-Oxoglutarate + CO2 + NADPH + H+ (R00267, EC 1.1.1.42). Catalysed by isocitrate dehydrogenase: 108334414, 108338625, 108346008, 128193391. Alternatively: Isocitrate + NAD+ <=> 2-Oxoglutarate + CO2 + NADH + H+ (R00709, EC 1.1.1.41). Catalysed by isocitrate dehydrogenase (NAD+): 108322751, 108326454, 108333239, 108335968, 108335969.

Ornithine biosynthesis, glutamate => ornithine (module M00028, complete in this genome):
Step 1: L-Glutamate => N-Acetyl-L-glutamate. Acetyl-CoA + L-Glutamate <=> CoA + N-Acetyl-L-glutamate (R00259, EC 2.3.1.1). Catalysed by glutamate N-acetyltransferase / amino-acid N-acetyltransferase: 108324127; amino-acid N-acetyltransferase: 108321748, 108335978.
Step 2: N-Acetyl-L-glutamate => N-Acetyl-L-glutamate 5-phosphate. ATP + N-Acetyl-L-glutamate <=> ADP + N-Acetyl-L-glutamate 5-phosphate (R02649, EC 2.7.2.8). Catalysed by acetylglutamate kinase: 108330806.
Step 3: N-Acetyl-L-glutamate 5-phosphate => N-Acetyl-L-glutamate 5-semialdehyde. N-Acetyl-L-glutamate 5-semialdehyde + Orthophosphate + NADP+ <=> N-Acetyl-L-glutamate 5-phosphate + NADPH + H+ (R03443, EC 1.2.1.38). Catalysed by N-acetyl-gamma-glutamyl-phosphate reductase: 108335101.
Step 4: N-Acetyl-L-glutamate 5-semialdehyde => N-Acetylornithine. N-Acetylornithine + 2-Oxoglutarate <=> N-Acetyl-L-glutamate 5-semialdehyde + L-Glutamate (R02283, EC 2.6.1.11). Catalysed by acetylornithine aminotransferase: 108322083, 108336195.
Step 5: N-Acetylornithine => L-Ornithine. N-Acetylornithine + H2O <=> Acetate + L-Ornithine (R00669, EC 3.5.1.14, 3.5.1.16). Catalysed by acetylornithine deacetylase: 108334661; aminoacylase: 108335972, 108338118. Alternatively: N-Acetylornithine + L-Glutamate <=> L-Ornithine + N-Acetyl-L-glutamate (R02282, EC 2.3.1.35). Catalysed by glutamate N-acetyltransferase / amino-acid N-acetyltransferase: 108324127.

Leucine biosynthesis, 2-oxoisovalerate => 2-oxoisocaproate (module M00432, complete in this genome):
Step 1: 3-Methyl-2-oxobutanoic acid + Acetyl-CoA => alpha-Isopropylmalate. alpha-Isopropylmalate + CoA <=> Acetyl-CoA + 3-Methyl-2-oxobutanoic acid + H2O (R01213, EC 2.3.3.13). Catalysed by 2-isopropylmalate synthase: 108326177, 108327483, 108328737.
Step 2: alpha-Isopropylmalate => (2R,3S)-3-Isopropylmalate. alpha-Isopropylmalate <=> 2-Isopropylmaleate + H2O (R03968, EC 4.2.1.33). Catalysed by 3-isopropylmalate/(R)-2-methylmalate dehydratase large subunit: 108326667, 108340925; 3-isopropylmalate/(R)-2-methylmalate dehydratase small subunit: 108320688. Then: (2R,3S)-3-Isopropylmalate <=> 2-Isopropylmaleate + H2O (R04001, EC 4.2.1.33). Catalysed by 3-isopropylmalate/(R)-2-methylmalate dehydratase large subunit: 108326667, 108340925; 3-isopropylmalate/(R)-2-methylmalate dehydratase small subunit: 108320688.
Step 3: (2R,3S)-3-Isopropylmalate => 4-Methyl-2-oxopentanoate. (2R,3S)-3-Isopropylmalate + NAD+ <=> (2S)-2-Isopropyl-3-oxosuccinate + NADH + H+ (R04426, EC 1.1.1.85). Catalysed by 3-isopropylmalate dehydrogenase: 108333224. Then: 4-Methyl-2-oxopentanoate + CO2 <=> (2S)-2-Isopropyl-3-oxosuccinate (R01652). Non-enzymatic.

Isoleucine biosynthesis, pyruvate => 2-oxobutanoate (module M00535, partly present):
Step 1: Pyruvate => (R)-2-Methylmalate. Reaction R07399. No gene is listed for this step.
Step 2: (R)-2-Methylmalate => 2-Methylmaleate. (R)-2-Methylmalate <=> 2-Methylmaleate + H2O (R03896, EC 4.2.1.35). Catalysed by 3-isopropylmalate/(R)-2-methylmalate dehydratase large subunit: 108326667, 108340925; 3-isopropylmalate/(R)-2-methylmalate dehydratase small subunit: 108320688.
Step 3: 2-Methylmaleate => D-erythro-3-Methylmalate. 2-Methylmaleate + H2O <=> D-erythro-3-Methylmalate (R03898, EC 4.2.1.35). Catalysed by 3-isopropylmalate/(R)-2-methylmalate dehydratase large subunit: 108326667, 108340925; 3-isopropylmalate/(R)-2-methylmalate dehydratase small subunit: 108320688.
Step 4: D-erythro-3-Methylmalate => 2-Oxobutanoate. 2-Oxobutanoate + CO2 + NADH + H+ <=> D-erythro-3-Methylmalate + NAD+ (R00994, EC 1.1.1.85). Catalysed by 3-isopropylmalate dehydrogenase: 108333224.

Further reactions:
  L-Aspartate => 4-Phospho-L-aspartate. ATP + L-Aspartate <=> ADP + 4-Phospho-L-aspartate (R00480, EC 2.7.2.4). Catalysed by aspartate kinase: 108345624.
  4-Phospho-L-aspartate => L-Aspartate 4-semialdehyde. L-Aspartate 4-semialdehyde + Orthophosphate + NADP+ <=> 4-Phospho-L-aspartate + NADPH + H+ (R02291, EC 1.2.1.11). Catalysed by aspartate-semialdehyde dehydrogenase: 108323390.
  2-Oxoglutarate <=> L-Glutamate. L-Alanine + 2-Oxoglutarate <=> Pyruvate + L-Glutamate (R00258, EC 2.6.1.2). Catalysed by alanine transaminase: 108347646; glutamate--glyoxylate aminotransferase: 108329166.
  Links 2-Oxoglutarate + L-Phenylalanine and L-Glutamate + Phenylpyruvate. L-Phenylalanine + 2-Oxoglutarate <=> Phenylpyruvate + L-Glutamate (R00694, EC 2.6.1.1). Catalysed by aspartate aminotransferase, chloroplastic: 108338160; aspartate aminotransferase, cytoplasmic: 108321846; aspartate aminotransferase, mitochondrial: 108322788, 108338894.
  Links 2-Oxoglutarate + L-Tyrosine and L-Glutamate + 3-(4-Hydroxyphenyl)pyruvate. L-Tyrosine + 2-Oxoglutarate <=> 3-(4-Hydroxyphenyl)pyruvate + L-Glutamate (R00734, EC 2.6.1.1). Catalysed by aspartate aminotransferase, chloroplastic: 108338160; aspartate aminotransferase, cytoplasmic: 108321846; aspartate aminotransferase, mitochondrial: 108322788, 108338894.
  2-Oxoglutarate => Succinyl-CoA. 2-Oxoglutarate + CoA + NAD+ <=> Succinyl-CoA + CO2 + NADH + H+ (R08549, EC 1.2.1.105). Catalysed by 2-oxoglutarate dehydrogenase E1 component: 108326410, 108338056; dihydrolipoyl dehydrogenase: 108322220, 108323818, 108343408; 2-oxoglutarate dehydrogenase E2 component (dihydrolipoamide succinyltransferase): 108338094.
  2-Oxoadipate => Glutaryl-CoA. 2-Oxoadipate + CoA + NAD+ <=> Glutaryl-CoA + CO2 + NADH + H+ (R01933, EC 1.2.1.-). Catalysed by dihydrolipoyl dehydrogenase: 108322220, 108323818, 108343408; 2-oxoglutarate dehydrogenase E2 component (dihydrolipoamide succinyltransferase): 108338094.
  Pyruvate => Acetyl-CoA. Pyruvate + CoA + NAD+ <=> Acetyl-CoA + CO2 + NADH + H+ (R00209, EC 1.2.1.104). Catalysed by pyruvate dehydrogenase E1 component subunit alpha: 108321458, 108322250, 108322350, 108347625; pyruvate dehydrogenase E1 component subunit beta: 108321718, 108343266; dihydrolipoyl dehydrogenase: 108322220, 108323818, 108343408; pyruvate dehydrogenase E2 component (dihydrolipoyllysine-residue acetyltransferase): 108326457, 108326521, 108326623, 108346202, 108347798.
  3-Methyl-2-oxobutanoic acid => 2-Methylpropanoyl-CoA. 3-Methyl-2-oxobutanoic acid + CoA + NAD+ <=> 2-Methylpropanoyl-CoA + CO2 + NADH + H+ (R01210, EC 1.2.1.25). Catalysed by 2-oxoisovalerate dehydrogenase E1 component subunit alpha: 108330711, 108332201; 2-oxoisovalerate dehydrogenase E1 component subunit beta: 108346238; dihydrolipoyl dehydrogenase: 108322220, 108323818, 108343408; 2-oxoisovalerate dehydrogenase E2 component (dihydrolipoyl transacylase): 108343532.
  2-Oxobutanoate <=> (S)-2-Aminobutanoate. (S)-2-Aminobutanoate + 2-Oxoglutarate <=> 2-Oxobutanoate + L-Glutamate (R10991, EC 2.6.1.42). Catalysed by branched-chain amino acid aminotransferase: 108329977, 108335980, 108337002, 108340103, 108341559.
  2-Oxobutanoate <=> (S)-2-Aminobutanoate. L-Alanine + 2-Oxobutanoate <=> Pyruvate + (S)-2-Aminobutanoate (R10992, EC 2.6.1.44). Catalysed by alanine-glyoxylate transaminase / (R)-3-amino-2-methylpropionate-pyruvate transaminase: 108323918, 108328132, 108346215.
  (S)-3-Methyl-2-oxopentanoic acid => (S)-2-Methylbutanoyl-CoA. (S)-3-Methyl-2-oxopentanoic acid + CoA + NAD+ <=> (S)-2-Methylbutanoyl-CoA + CO2 + NADH + H+ (R03171, EC 1.2.1.25). Catalysed by 2-oxoisovalerate dehydrogenase E1 component subunit alpha: 108330711, 108332201; 2-oxoisovalerate dehydrogenase E1 component subunit beta: 108346238; dihydrolipoyl dehydrogenase: 108322220, 108323818, 108343408; 2-oxoisovalerate dehydrogenase E2 component (dihydrolipoyl transacylase): 108343532.
  Oxaloacetate <=> L-Aspartate. L-Aspartate + 2-Oxoglutarate <=> Oxaloacetate + L-Glutamate (R00355, EC 2.6.1.1). Catalysed by aspartate aminotransferase, chloroplastic: 108338160; aspartate aminotransferase, cytoplasmic: 108321846; aspartate aminotransferase, mitochondrial: 108322788, 108338894.
  alpha-Isopropylmalate => (2R,3S)-3-Isopropylmalate. (2R,3S)-3-Isopropylmalate <=> alpha-Isopropylmalate (R10170, EC 4.2.1.33). Catalysed by 3-isopropylmalate/(R)-2-methylmalate dehydratase large subunit: 108326667, 108340925; 3-isopropylmalate/(R)-2-methylmalate dehydratase small subunit: 108320688.
  (2R,3S)-3-Isopropylmalate => 4-Methyl-2-oxopentanoate. (2R,3S)-3-Isopropylmalate + NAD+ <=> 4-Methyl-2-oxopentanoate + CO2 + NADH + H+ (R10052, EC 1.1.1.85). Catalysed by 3-isopropylmalate dehydrogenase: 108333224.
  4-Methyl-2-oxopentanoate <=> L-Leucine. L-Leucine + 2-Oxoglutarate <=> 4-Methyl-2-oxopentanoate + L-Glutamate (R01090, EC 2.6.1.42). Catalysed by branched-chain amino acid aminotransferase: 108329977, 108335980, 108337002, 108340103, 108341559.
  4-Methyl-2-oxopentanoate => 3-Methylbutanoyl-CoA. 4-Methyl-2-oxopentanoate + CoA + NAD+ <=> 3-Methylbutanoyl-CoA + CO2 + NADH + H+ (R01651, EC 1.2.1.25). Catalysed by 2-oxoisovalerate dehydrogenase E1 component subunit alpha: 108330711, 108332201; 2-oxoisovalerate dehydrogenase E1 component subunit beta: 108346238; dihydrolipoyl dehydrogenase: 108322220, 108323818, 108343408; 2-oxoisovalerate dehydrogenase E2 component (dihydrolipoyl transacylase): 108343532.
  L-Alanine <=> Pyruvate. L-Alanine + Glyoxylate <=> Pyruvate + Glycine (R00369, EC 2.6.1.44). Catalysed by alanine-glyoxylate transaminase / (R)-3-amino-2-methylpropionate-pyruvate transaminase: 108323918, 108328132, 108346215; alanine-glyoxylate transaminase / serine-glyoxylate transaminase / serine-pyruvate transaminase: 108343565; glutamate--glyoxylate aminotransferase: 108329166.
  Indolylmethylthiohydroximate => Indolylmethyl-desulfoglucosinolate. Indolylmethylthiohydroximate + UDP-glucose <=> Indolylmethyl-desulfoglucosinolate + UDP (R08164, EC 2.4.1.195). Catalysed by N-hydroxythioamide S-beta-glucosyltransferase: 108334879.
  2-(2'-Methylthio)ethylmalic acid <=> 3-(2'-Methylthio)ethylmalic acid (R08620, EC 4.2.1.170). Catalysed by 3-isopropylmalate/(R)-2-methylmalate dehydratase large subunit: 108326667, 108340925.
  Links 2-Oxo-5-methylthiopentanoic acid and Homomethionine. 2-Oxo-5-methylthiopentanoic acid + L-Amino acid <=> Homomethionine + 2-Oxo acid (R08622, EC 2.6.1.-). Catalysed by branched-chain amino acid aminotransferase: 108329977, 108335980, 108337002, 108340103, 108341559.
  4-Methylthiobutylthiohydroximate => 3-Methylthiopropyl-desulfoglucosinolate. 4-Methylthiobutylthiohydroximate + UDP-glucose <=> 3-Methylthiopropyl-desulfoglucosinolate + UDP (R08668, EC 2.4.1.195). Catalysed by N-hydroxythioamide S-beta-glucosyltransferase: 108334879.
  2-(3'-Methylthio)propylmalic acid <=> 3-(3'-Methylthio)propylmalic acid (R08624, EC 4.2.1.170). Catalysed by 3-isopropylmalate/(R)-2-methylmalate dehydratase large subunit: 108326667, 108340925.
  Links 2-Oxo-6-methylthiohexanoic acid and Dihomomethionine. 2-Oxo-6-methylthiohexanoic acid + L-Amino acid <=> Dihomomethionine + 2-Oxo acid (R08626, EC 2.6.1.-). Catalysed by branched-chain amino acid aminotransferase: 108329977, 108335980, 108337002, 108340103, 108341559.
  2-(4'-Methylthio)butylmalic acid <=> 3-(4'-Methylthio)butylmalic acid (R08628, EC 4.2.1.170). Catalysed by 3-isopropylmalate/(R)-2-methylmalate dehydratase large subunit: 108326667, 108340925.
  2-(5'-Methylthio)pentylmalic acid <=> 3-(5'-Methylthio)pentylmalic acid (R08634, EC 4.2.1.170). Catalysed by 3-isopropylmalate/(R)-2-methylmalate dehydratase large subunit: 108326667, 108340925.
  2-(6'-Methylthio)hexylmalic acid <=> 3-(6'-Methylthio)hexylmalic acid (R08641, EC 4.2.1.170). Catalysed by 3-isopropylmalate/(R)-2-methylmalate dehydratase large subunit: 108326667, 108340925.
  2-(7'-Methylthio)heptylmalic acid <=> 3-(7'-Methylthio)heptylmalic acid (R08645, EC 4.2.1.170). Catalysed by 3-isopropylmalate/(R)-2-methylmalate dehydratase large subunit: 108326667, 108340925.
  Phenylacetothiohydroximate => Benzyl-desulfoglucosinolate. UDP-glucose + Phenylacetothiohydroximate <=> UDP + Desulfoglucotropeolin (R03213, EC 2.4.1.195). Catalysed by N-hydroxythioamide S-beta-glucosyltransferase: 108334879.

Modules complete in this genome:
  Valine/isoleucine biosynthesis, pyruvate => valine / 2-oxobutanoate => isoleucine (M00019)
  Ornithine biosynthesis, glutamate => ornithine (M00028)
  Citrate cycle, first carbon oxidation, oxaloacetate => 2-oxoglutarate (M00010)
  Citrate cycle, second carbon oxidation, 2-oxoglutarate => oxaloacetate (M00011)
  Leucine biosynthesis, 2-oxoisovalerate => 2-oxoisocaproate (M00432)
  Pyruvate oxidation, pyruvate => acetyl-CoA (M00307)

Related pathways:
  Citrate cycle (TCA cycle); Arginine biosynthesis; Alanine, aspartate and glutamate metabolism; Glycine, serine and threonine metabolism; Cysteine and methionine metabolism; Valine, leucine and isoleucine biosynthesis; Lysine biosynthesis; Lysine degradation; Pyruvate metabolism; Propanoate metabolism; Glucosinolate biosynthesis
